One subsystem of 166488Maize_C4GEM_vs1.0 (rtsantos3/RiceMM), a genome-scale metabolic model of an organism or community that the file does not name: 11 reactions.
The model file names no subsystems; reactions are grouped by the subsystem or pathway that their identifiers have in BiGG, VMH, KEGG or MetaCyc, so a group may be only a fragment of its pathway.

reaction | equation | compartment | EC | gene rule | PMID
3-isopropylmalate dehydrogenase, chloroplast, putative | (2R,3S)-3-Isopropylmalate + NAD+ ⇌ (2S)-2-Isopropyl-3-oxosuccinate + NADH + H+_c | cytosol  | - | - | -
ketol-acid reductoisomerase | (R)-2,3-Dihydroxy-3-methylpentanoate + NADP+ ⇌ (R)-3-Hydroxy-3-methyl-2-oxopentanoate + NADPH + H+_c | cytosol  | - | - | -
ketol-acid reductoisomerase | (S)-2-Aceto-2-hydroxybutanoate ⇌ (R)-3-Hydroxy-3-methyl-2-oxopentanoate | cytosol  | - | - | -
non enzymatic reaction (spontaneous) | (2S)-2-Isopropyl-3-oxosuccinate → 4-Methyl-2-oxopentanoate + CO2_c | cytosol  | - | - | -
ketol-acid reductoisomerase | (R)-2,3-Dihydroxy-3-methylbutanoate + NADP+ ⇌ 3-Hydroxy-3-methyl-2-oxobutanoic acid + NADPH | cytosol  | - | - | -
ketol-acid reductoisomerase | (S)-2-Acetolactate ⇌ 3-Hydroxy-3-methyl-2-oxobutanoic acid | cytosol  | - | - | -
dehydratase family | (R)-2,3-Dihydroxy-3-methylbutanoate → 3-Methyl-2-oxobutanoic acid + H2O_c | cytosol  | - | - | -
2-isopropylmalate synthase, putative | Acetyl-CoA + 3-Methyl-2-oxobutanoic acid + H2O_c → (2S)-2-Isopropylmalate + CoA_c | cytosol  | - | - | -
2-Isopropylmalate hydro-lyase | (2S)-2-Isopropylmalate ⇌ 2-Isopropylmaleate + H2O_c | cytosol  | - | - | -
3-Isopropylmalate hydro-lyase | (2R,3S)-3-Isopropylmalate ⇌ 2-Isopropylmaleate + H2O_c | cytosol  | - | - | -
dehydratase family | (R)-2,3-Dihydroxy-3-methylpentanoate → (S)-3-Methyl-2-oxopentanoic acid + H2O_c | cytosol  | - | - | -

Subsystem: Valine, leucine and isoleucine biosynthesis